EMBL GEMs Blautia producta ATCC 27340 DSM 2950: Starch and sucrose metabolism
Organism: Blautia producta ATCC 27340 DSM 2950
4 reactions and 8 genes.
The model file names no subsystems; reactions are grouped by the subsystem or pathway that their identifiers have in BiGG, VMH, KEGG or MetaCyc, so a group may be only a fragment of its pathway.

1. Beta-glucosidase (BGLA), EC 3.2.1.74
   H2O + Cellobiose -> 2 D-Glucose  (cytosol)
   Genes: GXM18_RS15230 or GXM18_RS13765

2. Beta-glucoside kinase (BGLK)
   ATP + H2O + Cellobiose -> ADP + D-Glucose 6-phosphate + D-Glucose + H+  (cytosol)
   Genes: GXM18_RS15265

3. Alpha glucosidase (MALT), EC 3.2.1.20
   H2O + Maltose -> 2 D-Glucose  (cytosol)
   Genes: malQ or GXM18_RS18120 or GXM18_RS18955 or GXM18_RS00230

4. Maltose phosphorylase (MPL), EC 2.4.1.8
   Maltose + Phosphate -> D-Glucose + Beta D Glucose 1 phosphate  (cytosol)
   Genes: GXM18_RS14145